TCA cycle IV (2-oxoglutarate decarboxylase) in an organism or community that the file does not name
Subsystem of GCA_014131695.1 (dienerlab/2026_strain_course), a genome-scale metabolic model of an organism or community that the file does not name. It holds 14 reactions and 2 genes.

1. citrate hydroxymutase (rxn00973_c0), EC 4.2.1.3
   Citrate <-> Isocitrate  (cytosol)
   Genes: CP036346_1_390

2. Isocitrate:NADP+ oxidoreductase (decarboxylating) (rxn00198_c0), EC 1.1.1.42
   NADP + Isocitrate -> CO2 + NADPH + 2-Oxoglutarate  (cytosol)
   Genes: CP036346_1_391

3. Isocitrate:NADP+ oxidoreductase (decarboxylating) (rxn01387_c0), EC 1.1.1.42
   NADP + Isocitrate <-> H+ + NADPH + Oxalosuccinate  (cytosol)
   Genes: CP036346_1_391

4. oxalosuccinate carboxy-lyase (2-oxoglutarate-forming) (rxn00199_c0), EC 1.1.1.42
   H+ + Oxalosuccinate -> CO2 + 2-Oxoglutarate  (cytosol)
   Genes: CP036346_1_391

5. Isocitrate:NADP+ oxidoreductase (rxn15278_c0), EC 1.1.1.42
   NADP + D-threo-Isocitric acid <-> H+ + NADPH + Oxalosuccinate  (cytosol)
   Genes: CP036346_1_391

6. Isocitrate:NADP+ oxidoreductase (rxn15279_c0), EC 1.1.1.42
   NADP + D-erythro-Isocitric acid <-> H+ + NADPH + Oxalosuccinate  (cytosol)
   Genes: CP036346_1_391

7. isocitrate hydro-lyase (cis-aconitate-forming) (rxn01388_c0), EC 4.2.1.3
   Isocitrate <-> H2O + cis-Aconitate  (cytosol)
   Genes: CP036346_1_390

8. citrate hydro-lyase (cis-aconitate-forming) (rxn00974_c0), EC 4.2.1.3
   Citrate <-> H2O + cis-Aconitate  (cytosol)
   Genes: CP036346_1_390

9. isocitrate hydro-lyase (cis-aconitate-forming) (rxn15280_c0), EC 4.2.1.3
   D-threo-Isocitric acid <-> H2O + cis-Aconitate  (cytosol)
   Genes: CP036346_1_390

10. isocitrate hydro-lyase (cis-aconitate-forming) (rxn15281_c0), EC 4.2.1.3
   D-erythro-Isocitric acid <-> H2O + cis-Aconitate  (cytosol)
   Genes: CP036346_1_390

11. citrate hydroxymutase (rxn15171_c0), EC 4.2.1.3
   Citrate <-> D-threo-Isocitric acid  (cytosol)
   Genes: CP036346_1_390

12. Isocitrate:NADP+ oxidoreductase (decarboxylating) (rxn15022_c0), EC 1.1.1.42
   NADP + D-threo-Isocitric acid -> CO2 + NADPH + 2-Oxoglutarate  (cytosol)
   Genes: CP036346_1_391

13. citrate hydroxymutase (rxn15172_c0), EC 4.2.1.3
   Citrate <-> D-erythro-Isocitric acid  (cytosol)
   Genes: CP036346_1_390

14. Isocitrate:NADP+ oxidoreductase (decarboxylating) (rxn15023_c0), EC 1.1.1.42
   NADP + D-erythro-Isocitric acid -> CO2 + NADPH + 2-Oxoglutarate  (cytosol)
   Genes: CP036346_1_391